GCA_000018045.1 (dienerlab/2026_strain_course): L-isoleucine biosynthesis V
Organism: an organism or community that the file does not name
6 reactions and 5 genes.

reaction | equation | compartment | EC | gene rule | PMID
rxn00175_c0: Acetate:CoA ligase (AMP-forming) | ATP + CoA + Acetate → PPi + H+ + AMP + Acetyl-CoA | cytosol | 6.2.1.1 | CP000822_1_2346 or CP000822_1_3175 | -
rxn00226_c0: ATP:acetate adenylyltransferase | ATP + Acetate → PPi + Acetyl adenylate | cytosol | 6.2.1.1 | CP000822_1_2346 or CP000822_1_3175 | -
rxn00176_c0: acetyl adenylate:CoA acetyltransferase | CoA + Acetyl adenylate → H+ + AMP + Acetyl-CoA | cytosol | 6.2.1.1 | CP000822_1_2346 or CP000822_1_3175 | -
rxn00806_c0: L-Leucine:2-oxoglutarate aminotransferase | 2-Oxoglutarate + L-Leucine ⇌ L-Glutamate + 4MOP | cytosol | 2.6.1.6, 2.6.1.42 | CP000822_1_1771 or CP000822_1_3212 or CP000822_1_90 | -
rxn00903_c0: L-Valine:2-oxoglutarate aminotransferase | 2-Oxoglutarate + L-Valine ⇌ L-Glutamate + 3-Methyl-2-oxobutanoate | cytosol | 2.6.1.6, 2.6.1.42 | CP000822_1_1771 or CP000822_1_3212 or CP000822_1_90 | -
rxn01575_c0: L-Isoleucine:2-oxoglutarate aminotransferase | 2-Oxoglutarate + L-Isoleucine ⇌ L-Glutamate + 3MOP | cytosol | 2.6.1.6, 2.6.1.42 | CP000822_1_1771 or CP000822_1_3212 or CP000822_1_90 | -

Genes: CP000822_1_2346, CP000822_1_3175, CP000822_1_1771, CP000822_1_3212, CP000822_1_90